# Lipoic acid metabolism - Streptococcus agalactiae 09mas018883
KEGG pathway sagm00785
Organism: Streptococcus agalactiae 09mas018883 (Prokaryotes > Bacteria > Bacilli > Streptococcus)
Derived from the reference map by orthology, which does not show that the pathway is active here.
Class: Metabolism > Metabolism of cofactors and vitamins

## Pyruvate oxidation, pyruvate => acetyl-CoA (module M00307, complete in this genome)
1. Pyruvate + Thiamin diphosphate => 2-(alpha-Hydroxyethyl)thiamine diphosphate. Pyruvate + Thiamin diphosphate <=> 2-(alpha-Hydroxyethyl)thiamine diphosphate + CO2 (R00014, EC 1.2.4.1). Catalysed by pyruvate dehydrogenase E1 component subunit alpha: BSA_9660; pyruvate dehydrogenase E1 component subunit beta: BSA_9670.
2. 2-(alpha-Hydroxyethyl)thiamine diphosphate + Enzyme N6-(lipoyl)lysine <=> [Dihydrolipoyllysine-residue acetyltransferase] S-acetyldihydrolipoyllysine + Thiamin diphosphate (R03270, EC 1.2.4.1). Catalysed by pyruvate dehydrogenase E1 component subunit alpha: BSA_9660; pyruvate dehydrogenase E1 component subunit beta: BSA_9670.
3. [Dihydrolipoyllysine-residue acetyltransferase] S-acetyldihydrolipoyllysine => Acetyl-CoA + Enzyme N6-(dihydrolipoyl)lysine. Acetyl-CoA + Enzyme N6-(dihydrolipoyl)lysine <=> CoA + [Dihydrolipoyllysine-residue acetyltransferase] S-acetyldihydrolipoyllysine (R02569, EC 2.3.1.12). Catalysed by pyruvate dehydrogenase E2 component (dihydrolipoyllysine-residue acetyltransferase): BSA_9680.
Alternative to steps 1-3: Pyruvate => Acetyl-CoA. Pyruvate + CoA + NAD+ <=> Acetyl-CoA + CO2 + NADH + H+ (R00209, EC 1.2.1.104). Catalysed by pyruvate dehydrogenase E1 component subunit alpha: BSA_9660; pyruvate dehydrogenase E1 component subunit beta: BSA_9670; dihydrolipoyl dehydrogenase: BSA_9690; pyruvate dehydrogenase E2 component (dihydrolipoyllysine-residue acetyltransferase): BSA_9680.
4. Enzyme N6-(dihydrolipoyl)lysine <=> Enzyme N6-(lipoyl)lysine. Enzyme N6-(dihydrolipoyl)lysine + NAD+ <=> Enzyme N6-(lipoyl)lysine + NADH + H+ (R07618, EC 1.8.1.4). Catalysed by dihydrolipoyl dehydrogenase: BSA_9690.

## Further reactions
Dihydrolipoylprotein => Enzyme N6-(dihydrolipoyl)lysine. Dihydrolipoylprotein + Lipoyl-carrier protein E2 <=> Glycine cleavage system H + Enzyme N6-(dihydrolipoyl)lysine (R12432, EC 2.3.1.204). Catalysed by lipoyl-[GcvH]:protein N-lipoyltransferase: BSA_11350.
Dihydrolipoylprotein <=> Lipoylprotein. Dihydrolipoylprotein + NAD+ <=> Lipoylprotein + NADH + H+ (R03815, EC 1.8.1.4). Catalysed by dihydrolipoyl dehydrogenase: BSA_9690.
(R)-Lipoate => Lipoyl-AMP. ATP + (R)-Lipoate <=> Diphosphate + Lipoyl-AMP (R07770, EC 6.3.1.20). Catalysed by lipoate---protein ligase: BSA_9700, BSA_11290.
Octanoic acid => [Lipoyl-carrier protein E2]-N6-octanoyl-L-lysine. ATP + Octanoic acid + Lipoyl-carrier protein E2 <=> [Lipoyl-carrier protein E2]-N6-octanoyl-L-lysine + AMP + Diphosphate (R12429, EC 6.3.1.20). Catalysed by lipoate---protein ligase: BSA_9700, BSA_11290.
(R)-Lipoate => Lipoylprotein. ATP + (R)-Lipoate + Glycine cleavage system H <=> Lipoylprotein + AMP + Diphosphate (R12433, EC 6.3.1.20). Catalysed by lipoate---protein ligase: BSA_9700, BSA_11290.
Dihydrolipoate => Dihydrolipoyl-AMP. ATP + Dihydrolipoate <=> Dihydrolipoyl-AMP + Diphosphate (R12434). Catalysed by lipoate---protein ligase: BSA_9700, BSA_11290.
(R)-Lipoate => Enzyme N6-(lipoyl)lysine. ATP + (R)-Lipoate + Lipoyl-carrier protein E2 <=> Enzyme N6-(lipoyl)lysine + AMP + Diphosphate (R12449, EC 6.3.1.20). Catalysed by lipoate---protein ligase: BSA_9700, BSA_11290.

## Modules complete in this genome
Pyruvate oxidation, pyruvate => acetyl-CoA (M00307)
